AGORA 1.03 Plesiomonas shigelloides 302-73: Tryptophan metabolism
Organism: Plesiomonas shigelloides 302-73
14 reactions and 14 genes.

reaction | equation | compartment | EC | gene rule | PMID
5HLTDL: 5-Hydroxy-L-Tryptophan Decarboxy-Lyase | 5-hydroxy-L-tryptophan + proton -> carbon dioxide + serotonin(1+) | cytosol | 4.1.1.28 | g.31988.CDS.3225 or g.31988.CDS.3157 | -
5HXKYNDCL: 5-Hydroxykynurenamine Decarboxy-Lyase | 5-hydroxykynurenine + proton -> 5-Hydroxykynurenamine + carbon dioxide | cytosol | 4.1.1.28 | g.31988.CDS.3157 or g.31988.CDS.3225 | -
ACACT1r: Acetyl Coenzyme A C-Acetyltransferase | 2 Acetyl-CoA <-> Acetoacetyl-CoA + Coenzyme A | cytosol | 2.3.1.9 | g.31988.CDS.2863 or (g.31988.CDS.1756 or g.31988.CDS.895) or (g.31988.CDS.895 or g.31988.CDS.1756) | -
ANS: anthranilate synthase | chorismate + L-glutamine -> anthranilate + L-glutamate(1-) + proton + pyruvate | cytosol | 4.1.3.27 | 1315976.3.peg.2209 or 1315976.3.peg.2210 | -
ANPRT: anthranilate phosphoribosyltransferase | anthranilate + 5-Phospho-alpha-D-ribose 1-diphosphate -> Diphosphate + N-(5-Phospho-D-ribosyl)anthranilate | cytosol | 2.4.2.18 | 1315976.3.peg.2211 | -
PRAI: phosphoribosylanthranilate isomerase | N-(5-Phospho-D-ribosyl)anthranilate <-> 1-(2-Carboxyphenylamino)-1-deoxy-D-ribulose 5-phosphate | cytosol | 5.3.1.24 | 1315976.3.peg.2212 | -
IGPS: indole-3-glycerol-phosphate synthase | 1-(2-Carboxyphenylamino)-1-deoxy-D-ribulose 5-phosphate + proton -> C-(3-Indolyl)-glycerol 3-phosphate + carbon dioxide + Water | cytosol | 4.1.1.48 | 1315976.3.peg.2212 | -
TRPS1: tryptophan synthase (indoleglycerol phosphate) | C-(3-Indolyl)-glycerol 3-phosphate + L-serine -> Glyceraldehyde 3-phosphate + Water + L-tryptophan | cytosol | 4.2.1.20 | 1315976.3.peg.2213 or 1315976.3.peg.2214 | -
LTDCL: L-Tryptophan Decarboxy-Lyase | proton + L-tryptophan -> carbon dioxide + tryptaminium | cytosol | 4.1.1.28 | g.31988.CDS.3225 or g.31988.CDS.3157 | -
TRPAS2i: Tryptophanase (L-tryptophan) irreversible | Water + L-tryptophan -> Indole + Ammonium + pyruvate | cytosol | - | g.31988.CDS.512 | -
TRPS2: tryptophan synthase (indole) | Indole + L-serine -> Water + L-tryptophan | cytosol | 4.2.1.122, 4.2.1.20 | 1315976.3.peg.2213 or 1315976.3.peg.2214 | -
TRPTA: tryptophan transaminase | 2-Oxoglutarate + L-tryptophan <-> L-glutamate(1-) + Indolepyruvate | cytosol | 2.6.1.27 | 1315976.3.peg.2291 or 1315976.3.peg.2439 | -
TRPS3: tryptophan synthase (indoleglycerol phosphate) | C-(3-Indolyl)-glycerol 3-phosphate -> Glyceraldehyde 3-phosphate + Indole | cytosol | 4.1.2.8, 4.2.1.20 | 1315976.3.peg.2213 or 1315976.3.peg.2214 | -
ANS2: anthranilate synthase 2 | chorismate + Ammonium -> anthranilate + Water + proton + pyruvate | cytosol | 4.1.3.27 | 1315976.3.peg.2209 or 1315976.3.peg.2210 | -

Genes: g.31988.CDS.3225, g.31988.CDS.3157, g.31988.CDS.2863, g.31988.CDS.1756, g.31988.CDS.895, 1315976.3.peg.2211, 1315976.3.peg.2209, 1315976.3.peg.2210, 1315976.3.peg.2212, g.31988.CDS.512, 1315976.3.peg.2213, 1315976.3.peg.2214, 1315976.3.peg.2291, 1315976.3.peg.2439